GCA_000828055.2 (dienerlab/2026_strain_course): (5Z)-dodecenoate biosynthesis I
Organism: an organism or community that the file does not name
75 reactions and 10 genes.

- H+ + NADH + (2E)-Dodecenoyl-[acp] => NAD + Dodecanoyl-ACP in the cytosol. Dodecanoyl-[acyl-carrier protein]:malonyl-CoA C-acyltransferase(decarboxylating, oxoacyl- and enoyl-reducing) (EC 2.3.1.85, 2.3.1.86), encoded by CP010523_2_1863 or CP010523_2_2992 or CP010523_2_3248.
- H+ + Dodecanoyl-ACP + Malonyl-acyl-carrierprotein- => CO2 + 3-oxotetradecanoyl-acp + ACP in the cytosol. dodecanoyl-[acyl-carrier-protein]:malonyl-[acyl-carrier-protein] C-acyltransferase (decarboxylating) (EC 2.3.1.179, 2.3.1.41), encoded by CP010523_2_1393 or CP010523_2_1863 or CP010523_2_2451 or CP010523_2_3248 or CP010523_2_3283 or CP010523_2_3287.
- NADP + HMA <=> H+ + NADPH + 3-oxotetradecanoyl-acp in the cytosol. (3R)-3-Hydroxytetradecanoyl-[acyl-carrier-protein]:NADP+ oxidoreductase (EC 2.3.1.85, 2.3.1.86), encoded by CP010523_2_1863 or CP010523_2_3248 or CP010523_2_3285.
- (R)-3-Hydroxybutanoyl-[acyl-carrier protein] => H2O + But-2-enoyl-[acyl-carrier protein] in the cytosol. (3R)-3-Hydroxybutanoyl-[acyl-carrier-protein] hydro-lyase (EC 4.2.1.59), encoded by CP010523_2_3399 or CP010523_2_4180.
- H+ + NADH + But-2-enoyl-[acyl-carrier protein] => NAD + Butyryl-ACP in the cytosol. Butyryl-[acyl-carrier protein]:malonyl-CoA C-acyltransferase(decarboxylating, oxoacyl- and enoyl-reducing) (EC 2.3.1.85, 2.3.1.86), encoded by CP010523_2_1863 or CP010523_2_2992 or CP010523_2_3248.
- H+ + Butyryl-ACP + Malonyl-acyl-carrierprotein- => CO2 + 3-Oxohexanoyl-[acp] + ACP in the cytosol. butyryl-[acyl-carrier protein]:malonyl-[acyl-carrier-protein] C-acyltransferase (decarboxylating) (EC 2.3.1.179, 2.3.1.41), encoded by CP010523_2_1393 or CP010523_2_1863 or CP010523_2_2451 or CP010523_2_3248 or CP010523_2_3283 or CP010523_2_3287.
- NADP + D-3-Hydroxyhexanoyl-[acp] <=> H+ + NADPH + 3-Oxohexanoyl-[acp] in the cytosol. (3R)-3-Hydroxyhexanoyl-[acyl-carrier-protein]:NADP+ oxidoreductase (EC 2.3.1.85, 2.3.1.86), encoded by CP010523_2_1863 or CP010523_2_3248 or CP010523_2_3285.
- (R)-3-Hydroxyacyl-[acyl-carrier protein] <=> H2O + But-2-enoyl-[acyl-carrier protein] in the cytosol. 3-hydroxyacyl-[acyl-carrier-protein] dehydratase (n-C4:0) (EC 4.2.1.59), encoded by CP010523_2_3399 or CP010523_2_4180.
- D-3-Hydroxyhexanoyl-[acp] <=> H2O + (2E)-Hexenoyl-[acp] in the cytosol. (3R)-3-Hydroxybutanoyl-[acyl-carrier-protein] hydro-lyase (EC 2.3.1.85, 2.3.1.86), encoded by CP010523_2_1863 or CP010523_2_3248 or CP010523_2_3399 or CP010523_2_4180.
- H+ + NADH + (2E)-Hexenoyl-[acp] => NAD + Hexanoyl-ACP in the cytosol. Hexanoyl-[acyl-carrier protein]:malonyl-CoA C-acyltransferase(decarboxylating, oxoacyl- and enoyl-reducing) (EC 2.3.1.85, 2.3.1.86), encoded by CP010523_2_1863 or CP010523_2_2992 or CP010523_2_3248.
- H+ + Hexanoyl-ACP + Malonyl-acyl-carrierprotein- => CO2 + 3-oxooctanoyl-acp + ACP in the cytosol. hexanoyl-[acyl-carrier protein]:malonyl-[acyl-carrier-protein] C-acyltransferase (decarboxylating) (EC 2.3.1.179, 2.3.1.41), encoded by CP010523_2_1393 or CP010523_2_1863 or CP010523_2_2451 or CP010523_2_3248 or CP010523_2_3283 or CP010523_2_3287.
- NADP + (R)-3-Hydroxyoctanoyl-[acyl-carrier protein] <=> H+ + NADPH + 3-oxooctanoyl-acp in the cytosol. (3R)-3-Hydroxyoctanoyl-[acyl-carrier-protein]:NADP+ oxidoreductase (EC 2.3.1.85, 2.3.1.86), encoded by CP010523_2_1863 or CP010523_2_3248 or CP010523_2_3285.
- R-3-hydroxypalmitoyl-acyl-carrierprotein- <=> H2O + (2E)-Hexadecenoyl-[acp] in the cytosol. (3R)-3-Hydroxypalmitoyl-[acyl-carrier-protein] hydro-lyase (EC 2.3.1.85, 2.3.1.86), encoded by CP010523_2_1863 or CP010523_2_3248 or CP010523_2_3399 or CP010523_2_4180.
- H+ + NADH + (2E)-Hexadecenoyl-[acp] => NAD + hexadecanoyl-acp in the cytosol. Hexadecanoyl-[acyl-carrier protein]:malonyl-CoA C-acyltransferase(decarboxylating, oxoacyl- and enoyl-reducing) (EC 2.3.1.85, 2.3.1.86), encoded by CP010523_2_1863 or CP010523_2_2992 or CP010523_2_3248.
- H+ + NADH + (2E)-Hexadecenoyl-[acp] => NAD + Palmitoyl-ACP in the cytosol. trans hexadecenoyl-[acp] reductase (EC 1.3.1.9), encoded by CP010523_2_2992.
- H+ + Malonyl-acyl-carrierprotein- + Palmitoyl-ACP => CO2 + ACP + 3-Oxooctadecanoyl-[acyl-carrier protein] in the cytosol. 3-oxoacyl-[acyl-carrier-protein] synthase (n-C18:0) (EC 2.3.1.179, 2.3.1.41), encoded by CP010523_2_1393 or CP010523_2_2451 or CP010523_2_3283.
- H+ + NADPH + 3-Oxooctadecanoyl-[acyl-carrier protein] <=> NADP + R-3-Hydroxyoctadecanoyl-acyl-carrierprotein- in the cytosol. 3-oxoacyl-[acyl-carrier-protein] reductase (n-C18:0) (EC 1.1.1.100), encoded by CP010523_2_3285.
- R-3-Hydroxyoctadecanoyl-acyl-carrierprotein- => H2O + trans-octadec-2-enoyl-[acyl-carrier protein] in the cytosol. 3-hydroxyacyl-[acyl-carrier-protein] dehydratase (n-C18:0) (EC 4.2.1.59), encoded by CP010523_2_3399 or CP010523_2_4180.
- (R)-3-Hydroxyoctanoyl-[acyl-carrier protein] => H2O + (2E)-Octenoyl-[acp] in the cytosol. (3R)-3-Hydroxybutanoyl-[acyl-carrier-protein] hydro-lyase (EC 2.3.1.85, 2.3.1.86), encoded by CP010523_2_1863 or CP010523_2_3248 or CP010523_2_3399 or CP010523_2_4180.
- H+ + NADH + (2E)-Octenoyl-[acp] => NAD + Octanoyl-ACP in the cytosol. Octanoyl-[acyl-carrier protein]:malonyl-CoA C-acyltransferase(decarboxylating, oxoacyl- and enoyl-reducing) (EC 2.3.1.85, 2.3.1.86), encoded by CP010523_2_1863 or CP010523_2_2992 or CP010523_2_3248.
- H+ + Octanoyl-ACP + Malonyl-acyl-carrierprotein- => CO2 + 3-oxodecanoyl-acp + ACP in the cytosol. Octanoyl-[acyl-carrier protein]:malonyl-[acyl-carrier-protein] C-acyltransferase (decarboxylating) (EC 2.3.1.179, 2.3.1.41), encoded by CP010523_2_1393 or CP010523_2_1863 or CP010523_2_2451 or CP010523_2_3248 or CP010523_2_3283 or CP010523_2_3287.
- H+ + NADPH + 3-oxodecanoyl-acp => NADP + (R)-3-Hydroxydecanoyl-[acyl-carrier protein] in the cytosol. (3R)-3-Hydroxydecanoyl-[acyl-carrier-protein]:NADP+ oxidoreductase (EC 2.3.1.85, 2.3.1.86), encoded by CP010523_2_1863 or CP010523_2_3248 or CP010523_2_3285.
- (R)-3-Hydroxydecanoyl-[acyl-carrier protein] <=> H2O + (2E)-Decenoyl-[acp] in the cytosol. (3R)-3-Hydroxybutanoyl-[acyl-carrier-protein] hydro-lyase (EC 2.3.1.85, 2.3.1.86), encoded by CP010523_2_1863 or CP010523_2_3248 or CP010523_2_3399 or CP010523_2_4180.
- H+ + NADH + (2E)-Decenoyl-[acp] => NAD + Decanoyl-ACP in the cytosol. Decanoyl-[acyl-carrier protein]:malonyl-CoA C-acyltransferase(decarboxylating, oxoacyl- and enoyl-reducing) (EC 2.3.1.85, 2.3.1.86), encoded by CP010523_2_1863 or CP010523_2_2992 or CP010523_2_3248.
- H+ + Decanoyl-ACP + Malonyl-acyl-carrierprotein- => CO2 + 3-oxododecanoyl-acp + ACP in the cytosol. Decanoyl-[acyl-carrier protein]:malonyl-[acyl-carrier-protein] C-acyltransferase (decarboxylating) (EC 2.3.1.179, 2.3.1.41), encoded by CP010523_2_1393 or CP010523_2_1863 or CP010523_2_2451 or CP010523_2_3248 or CP010523_2_3283 or CP010523_2_3287.
- NADP + D-3-Hydroxydodecanoyl-[acp] <=> H+ + NADPH + 3-oxododecanoyl-acp in the cytosol. (3R)-3-Hydroxydodecanoyl-[acyl-carrier-protein]:NADP+ oxidoreductase (EC 2.3.1.85, 2.3.1.86), encoded by CP010523_2_1863 or CP010523_2_3248 or CP010523_2_3285.
- HMA <=> H2O + (2E)-Tetradecenoyl-[acp] in the cytosol. (3R)-3-Hydroxypalmitoyl-[acyl-carrier-protein] hydro-lyase (EC 2.3.1.85, 2.3.1.86), encoded by CP010523_2_1863 or CP010523_2_3248 or CP010523_2_3399 or CP010523_2_4180.
- H+ + NADH + (2E)-Tetradecenoyl-[acp] => NAD + Myristoyl-ACP in the cytosol. Tetradecanoyl-[acyl-carrier protein]:malonyl-CoA C-acyltransferase(decarboxylating, oxoacyl- and enoyl-reducing) (EC 2.3.1.85, 2.3.1.86), encoded by CP010523_2_1863 or CP010523_2_2992 or CP010523_2_3248.
- H+ + Myristoyl-ACP + Malonyl-acyl-carrierprotein- => CO2 + 3-oxohexadecanoyl-acp + ACP in the cytosol. Tetradecanoyl-[acyl-carrier protein]:malonyl-[acyl-carrier-protein] C-acyltransferase (decarboxylating) (EC 2.3.1.179, 2.3.1.41), encoded by CP010523_2_1393 or CP010523_2_1863 or CP010523_2_2451 or CP010523_2_3248 or CP010523_2_3283 or CP010523_2_3287.
- NADP + R-3-hydroxypalmitoyl-acyl-carrierprotein- <=> H+ + NADPH + 3-oxohexadecanoyl-acp in the cytosol. (3R)-3-Hydroxypalmitoyl-[acyl-carrier-protein]:NADP+ oxidoreductase (EC 2.3.1.85, 2.3.1.86), encoded by CP010523_2_1863 or CP010523_2_3248 or CP010523_2_3285.
- NADP + (R)-3-Hydroxybutanoyl-[acyl-carrier protein] <=> H+ + NADPH + Acetoacetyl-ACP in the cytosol. (3R)-3-Hydroxybutanoyl-[acyl-carrier protein]:NADP+ oxidoreductase (EC 2.3.1.85, 2.3.1.86), encoded by CP010523_2_1863 or CP010523_2_3248 or CP010523_2_3285.
- H+ + Malonyl-acyl-carrierprotein- + Acetyl-ACP => CO2 + Acetoacetyl-ACP + ACP in the cytosol. Acyl-[acyl-carrier-protein]:malonyl-[acyl-carrier-protein] C-acyltransferase (decarboxylating) (EC 2.3.1.179, 2.3.1.41), encoded by CP010523_2_1393 or CP010523_2_1863 or CP010523_2_2451 or CP010523_2_3248 or CP010523_2_3283 or CP010523_2_3287.
- H+ + NADPH + 4-methyl-3-oxo-hexanoyl-ACP <=> NADP + 4-methyl-3-hydroxy-hexanoyl-ACP in the cytosol. 4-methyl-3-oxo-hexanoyl-ACP:NADP+ oxidoreductase (EC 1.1.1.100), encoded by CP010523_2_3285.
- H+ + NADPH + 6-methyl-3-oxo-octanoyl-ACP <=> NADP + 6-methyl-3-hydroxy-octanoyl-ACP in the cytosol. 6-methyl-3-oxo-octanoyl-ACP:NADP+ oxidoreductase (EC 1.1.1.100), encoded by CP010523_2_3285.
- H+ + NADPH + 8-methyl-3-oxo-decanoyl-ACP <=> NADP + 8-methyl-3-hydroxy-decanoyl-ACP in the cytosol. 8-methyl-3-oxo-decanoyl-ACP:NADP+ oxidoreductase (EC 1.1.1.100), encoded by CP010523_2_3285.
- H+ + NADPH + 10-methyl-3-oxo-dodecanoyl-ACP <=> NADP + 10-methyl-3-hydroxy-dodecanoyl-ACP in the cytosol. 10-methyl-3-oxo-dodecanoyl-ACP:NADP+ oxidoreductase (EC 1.1.1.100), encoded by CP010523_2_3285.
- H+ + NADPH + 12-methyl-3-oxo-tetra-decanoyl-ACP <=> NADP + 12-methyl-3-hydroxy-tetra-decanoyl-ACP in the cytosol. 12-methyl-3-oxo-tetra-decanoyl-ACP:NADP+ oxidoreductase (EC 1.1.1.100), encoded by CP010523_2_3285.
- H+ + NADPH + 14-methyl-3-oxo-hexa-decanoyl-ACP <=> NADP + 14-methyl-3-hydroxy-hexa-decanoyl-ACP in the cytosol. 14-methyl-3-oxo-hexa-decanoyl-ACP:NADP+ oxidoreductase (EC 1.1.1.100), encoded by CP010523_2_3285.
- H+ + NADPH + 5-methyl-3-oxo-hexanoyl-ACP <=> NADP + 5-methyl-3-hydroxy-hexanoyl-ACP in the cytosol. 5-methyl-3-oxo-hexanoyl-ACP:NADP+ oxidoreductase (EC 1.1.1.100), encoded by CP010523_2_3285.
- H+ + NADPH + 7-methyl-3-oxo-octanoyl-ACP <=> NADP + 7-methyl-3-hydroxy-octanoyl-ACP in the cytosol. 7-methyl-3-oxo-octanoyl-ACP:NADP+ oxidoreductase (EC 1.1.1.100), encoded by CP010523_2_3285.
- H+ + NADPH + 9-methyl-3-oxo-decanoyl-ACP <=> NADP + 9-methyl-3-hydroxy-decanoyl-ACP in the cytosol. 9-methyl-3-oxo-decanoyl-ACP:NADP+ oxidoreductase (EC 1.1.1.100), encoded by CP010523_2_3285.
- H+ + NADPH + 11-methyl-3-oxo-dodecanoyl-ACP <=> NADP + 11-methyl-3-hydroxy-dodecanoyl-ACP in the cytosol. 11-methyl-3-oxo-dodecanoyl-ACP:NADP+ oxidoreductase (EC 1.1.1.100), encoded by CP010523_2_3285.
- H+ + NADPH + 13-methyl-3-oxo-tetra-decanoyl-ACP <=> NADP + 13-methyl-3-hydroxy-tetra-decanoyl-ACP in the cytosol. 13-methyl-3-oxo-tetra-decanoyl-ACP:NADP+ oxidoreductase (EC 1.1.1.100), encoded by CP010523_2_3285.
- H+ + NADPH + 15-methyl-3-oxo-hexa-decanoyl-ACP <=> NADP + 15-methyl-3-hydroxy-hexa-decanoyl-ACP in the cytosol. 15-methyl-3-oxo-hexa-decanoyl-ACP:NADP+ oxidoreductase (EC 1.1.1.100), encoded by CP010523_2_3285.
- H+ + NADPH + 4-methyl-3-oxo-pentanoyl-ACP <=> NADP + 4-methyl-3-hydroxy-pentanoyl-ACP in the cytosol. 4-methyl-3-oxo-pentanoyl-ACP:NADP+ oxidoreductase (EC 1.1.1.100), encoded by CP010523_2_3285.
- H+ + NADPH + 6-methyl-3-oxo-heptanoyl-ACP <=> NADP + 6-methyl-3-hydroxy-heptanoyl-ACP in the cytosol. 6-methyl-3-oxo-heptanoyl-ACP:NADP+ oxidoreductase (EC 1.1.1.100), encoded by CP010523_2_3285.
- H+ + NADPH + 8-methyl-3-oxo-nonanoyl-ACP <=> NADP + 8-methyl-3-hydroxy-nonanoyl-ACP in the cytosol. 8-methyl-3-oxo-nonanoyl-ACP:NADP+ oxidoreductase (EC 1.1.1.100), encoded by CP010523_2_3285.
- H+ + NADPH + 10-methyl-3-oxo-undecanoyl-ACP <=> NADP + 10-methyl-3-hydroxy-undecanoyl-ACP in the cytosol. 10-methyl-3-oxo-undecanoyl-ACP:NADP+ oxidoreductase (EC 1.1.1.100), encoded by CP010523_2_3285.
- H+ + NADPH + 12-methyl-3-oxo-tridecanoyl-ACP <=> NADP + 12-methyl-3-hydroxy-tridecanoyl-ACP in the cytosol. 12-methyl-3-oxo-tridecanoyl-ACP:NADP+ oxidoreductase (EC 1.1.1.100), encoded by CP010523_2_3285.
- H+ + NADPH + 14-methyl-3-oxo-pentadecanoyl-ACP <=> NADP + 14-methyl-3-hydroxy-pentadecanoyl-ACP in the cytosol. 14-methyl-3-oxo-pentadecanoyl-ACP:NADP+ oxidoreductase (EC 1.1.1.100), encoded by CP010523_2_3285.
- H+ + NADPH + 3-Oxooctodecanoyl-ACP <=> NADP + 3-Hydroxyoctodecanoyl-ACP in the cytosol. 3-Hydroxyoctodecanoyl-ACP:NADP+ oxidoreductase (EC 1.1.1.100), encoded by CP010523_2_3285.
- H+ + NADH + trans-2,3-Dehydroacyl-[acyl-carrier protein] => NAD + Acyl-[acyl-carrier protein] in the cytosol. acyl-[acyl-carrier-protein]:NAD+ oxidoreductase (EC 1.3.1.9), encoded by CP010523_2_2992.
- R-3-hydroxypalmitoyl-acyl-carrierprotein- <=> H2O + 2-Hexadecenoyl-[acyl-carrier protein] in the cytosol. (3R)-3-Hydroxypalmitoyl-[acyl-carrier protein] hydro-lyase (EC 4.2.1.59), encoded by CP010523_2_3399 or CP010523_2_4180.
- H+ + NADH + (2E)-Octadecenoyl-[acp] => NAD + Stearoyl-[acyl-carrier protein] in the cytosol. rxn07579 (EC 1.3.1.9), encoded by CP010523_2_2992.
- H+ + Malonyl-acyl-carrierprotein- + cis-dec-3-enoyl-[acyl-carrier protein] => CO2 + ACP + 3-oxo-cis-dodec-5-enoyl-[acyl-carrier protein] in the cytosol. 3-oxoacyl-[acyl-carrier-protein] synthase (n-C12:1) (EC 2.3.1.179, 2.3.1.41), encoded by CP010523_2_1393 or CP010523_2_2451 or CP010523_2_3283.
- H+ + NADPH + 3-oxo-cis-dodec-5-enoyl-[acyl-carrier protein] <=> NADP + (R)-3-hydroxy-cis-dodec-5-enoyl-[acyl-carrier protein] in the cytosol. 3-oxoacyl-[acyl-carrier-protein] reductase (n-C12:1) (EC 1.1.1.100), encoded by CP010523_2_3285.
- (R)-3-hydroxy-cis-dodec-5-enoyl-[acyl-carrier protein] => H2O + trans-3-cis-5-dodecenoyl-[acyl-carrier protein] in the cytosol. 3-hydroxyacyl-[acyl-carrier-protein] dehydratase (n-C12:1) (EC 4.2.1.59), encoded by CP010523_2_3399 or CP010523_2_4180.
- H+ + NADH + trans-3-cis-5-dodecenoyl-[acyl-carrier protein] <=> NAD + cis-dodec-5-enoyl-[acyl-carrier protein] in the cytosol. enoyl-[acyl-carrier-protein] reductase (NADH) (n-C12:1) (EC 1.3.1.9), encoded by CP010523_2_2992.
- H+ + Malonyl-acyl-carrierprotein- + cis-dodec-5-enoyl-[acyl-carrier protein] => CO2 + ACP + 3-oxo-cis-myristol-7-eoyl-[acyl-carrier protein] in the cytosol. 3-oxoacyl-[acyl-carrier-protein] synthase (n-C14:1) (EC 2.3.1.179, 2.3.1.41), encoded by CP010523_2_1393 or CP010523_2_2451 or CP010523_2_3283.
- H+ + NADPH + 3-oxo-cis-myristol-7-eoyl-[acyl-carrier protein] <=> NADP + (R)-3-hydroxy-cis-myristol-7-eoyl-[acyl-carrier protein] in the cytosol. 3-oxoacyl-[acyl-carrier-protein] reductase (n-C14:1) (EC 1.1.1.100), encoded by CP010523_2_3285.
- (R)-3-hydroxy-cis-myristol-7-eoyl-[acyl-carrier protein] => H2O + trans-3-cis-7-myristoleoyl-[acyl-carrier protein] in the cytosol. 3-hydroxyacyl-[acyl-carrier-protein] dehydratase (n-C14:1) (EC 4.2.1.59), encoded by CP010523_2_3399 or CP010523_2_4180.
- H+ + NADH + trans-3-cis-7-myristoleoyl-[acyl-carrier protein] <=> NAD + Tetradecenoyl-ACP in the cytosol. enoyl-[acyl-carrier-protein] reductase (NADH) (n-C14:1) (EC 1.3.1.9), encoded by CP010523_2_2992.
- H+ + Malonyl-acyl-carrierprotein- + Tetradecenoyl-ACP => CO2 + ACP + 3-oxo-cis-palm-9-eoyl-[acyl-carrier protein] in the cytosol. 3-oxoacyl-[acyl-carrier-protein] synthase (n-C16:1) (EC 2.3.1.179, 2.3.1.41), encoded by CP010523_2_1393 or CP010523_2_2451 or CP010523_2_3283.
- H+ + NADPH + 3-oxo-cis-palm-9-eoyl-[acyl-carrier protein] <=> NADP + (R)-3-hydroxy-cis-palm-9-eoyl-[acyl-carrier protein] in the cytosol. 3-oxoacyl-[acyl-carrier-protein] reductase (n-C16:1) (EC 1.1.1.100), encoded by CP010523_2_3285.
- (R)-3-hydroxy-cis-palm-9-eoyl-[acyl-carrier protein] => H2O + trans-3-cis-9-palmitoleoyl-[acyl-carrier protein] in the cytosol. 3-hydroxyacyl-[acyl-carrier-protein] dehydratase (n-C16:1) (EC 4.2.1.59), encoded by CP010523_2_3399 or CP010523_2_4180.
- H+ + NADH + trans-3-cis-9-palmitoleoyl-[acyl-carrier protein] <=> NAD + Hexadecenoyl-ACP in the cytosol. enoyl-[acyl-carrier-protein] reductase (NADH) (n-C16:1) (EC 1.3.1.9), encoded by CP010523_2_2992.
- H+ + Malonyl-acyl-carrierprotein- + Hexadecenoyl-ACP => CO2 + ACP + 3-oxo-cis-vacc-11-enoyl-[acyl-carrier protein] in the cytosol. 3-oxoacyl-[acyl-carrier-protein] synthase (n-C18:1) (EC 2.3.1.179, 2.3.1.41), encoded by CP010523_2_1393 or CP010523_2_2451 or CP010523_2_3283.
- H+ + NADPH + 3-oxo-cis-vacc-11-enoyl-[acyl-carrier protein] <=> NADP + (R)-3-hydroxy-cis-vacc-11-enoyl-[acyl-carrier protein] in the cytosol. 3-oxoacyl-[acyl-carrier-protein] reductase (n-C18:1) (EC 1.1.1.100), encoded by CP010523_2_3285.
- (R)-3-hydroxy-cis-vacc-11-enoyl-[acyl-carrier protein] => H2O + trans-3-cis-11-vacceoyl-[acyl-carrier protein] in the cytosol. 3-hydroxyacyl-[acyl-carrier-protein] dehydratase (n-C18:1) (EC 4.2.1.59), encoded by CP010523_2_3399 or CP010523_2_4180.
- H+ + NADH + trans-3-cis-11-vacceoyl-[acyl-carrier protein] <=> NAD + Octadecenoyl-ACP in the cytosol. enoyl-[acyl-carrier-protein] reductase (NADH) (n-C18:1) (EC 1.3.1.9), encoded by CP010523_2_2992.
- 12 H+ + 8 NADPH + 4 Malonyl-acyl-carrierprotein- + Iso-C6:0 ACP => 4 H2O + 4 CO2 + 8 NADP + 4 ACP + Iso-C14:0 ACP in the cytosol. b-ketoacyl synthetase (Iso-C14:0) (EC 2.3.1.179, 2.3.1.41), encoded by CP010523_2_1393 or CP010523_2_2451 or CP010523_2_3283.
- 12 H+ + 8 NADPH + 4 Malonyl-acyl-carrierprotein- + Iso-C7:0 ACP => 4 H2O + 4 CO2 + 8 NADP + 4 ACP + iso-C15:0 ACP in the cytosol. b-ketoacyl synthetase (Iso-C15:0) (EC 2.3.1.179, 2.3.1.41), encoded by CP010523_2_1393 or CP010523_2_2451 or CP010523_2_3283.
- 15 H+ + 10 NADPH + 5 Malonyl-acyl-carrierprotein- + Fatty Acid (n-C5:0 ACP) => 5 H2O + 5 CO2 + 10 NADP + 5 ACP + pentadecanoyl-ACP (n-C15:0ACP) in the cytosol. b-ketoacyl synthetase (C15:0) (EC 2.3.1.179, 2.3.1.41), encoded by CP010523_2_1393 or CP010523_2_2451 or CP010523_2_3283.
- 15 H+ + 10 NADPH + 5 Malonyl-acyl-carrierprotein- + Iso-C6:0 ACP => 5 H2O + 5 CO2 + 10 NADP + 5 ACP + Iso-C16:0 ACP in the cytosol. b-ketoacyl synthetase (Iso-C16:0) (EC 2.3.1.179, 2.3.1.41), encoded by CP010523_2_1393 or CP010523_2_2451 or CP010523_2_3283.
- 18 H+ + 12 NADPH + 6 Malonyl-acyl-carrierprotein- + Fatty Acid (n-C5:0 ACP) => 6 H2O + 6 CO2 + 12 NADP + 6 ACP + heptadecanoyl-ACP (n-C17:0ACP) in the cytosol. b-ketoacyl synthetase (C17:0) (EC 2.3.1.179, 2.3.1.41), encoded by CP010523_2_1393 or CP010523_2_2451 or CP010523_2_3283.